Vitamin B2 metabolism in Pseudomonas putida H8234
Subsystem of AGORA2 Pseudomonas putida H8234, a genome-scale metabolic model of Pseudomonas putida H8234, version 2.01. It holds 14 reactions and 18 genes.
Reactions are grouped by the subsystem they have in other AGORA2 strains.

reaction | equation | compartment | EC | gene rule | PMID
3,4-Dihydroxy-2-butanone-4-phosphate synthase | D-ribulose 5-phosphate(2-) → 3,4-dihydroxy-2-butanone 4-phosphate + Formate + H+ | cytoplasm | 4.1.99.12 | 1331671.3."3286_6.peg or 1331671.3.3858_6.peg or 1331671.3.532_6.peg or 1331671.3.545_6".peg | -
riboflavin synthase | 4-(1-D-Ribitylamino)-5-aminouracil + 3,4-dihydroxy-2-butanone 4-phosphate → 6,7-Dimethyl-8-(1-D-ribityl)lumazine + 2 H2O + phosphate | cytoplasm | 2.5.1.9 | 1331671.3.533_8.peg | -
riboflavin synthase | 2 6,7-Dimethyl-8-(1-D-ribityl)lumazine → 4-(1-D-Ribitylamino)-5-aminouracil + Riboflavin | cytoplasm | 2.5.1.9 | 1331671.3."2491_10.peg or 1331671.3.531_10".peg | -
Riboflavin Kinase | ATP + Riboflavin → ADP + FMN + H+ | cytoplasm | 2.7.1.26 | 1331671.3.621_17_19.peg | -
FMN Adenylyltransferase | ATP + FMN + H+ → FAD + Diphosphate | cytoplasm | 2.7.7.2 | 1331671.3.621_17_19.peg | -
FMN reductase | FMN + H+ + NADH → Reduced FMN + NAD+ | cytoplasm | 1.5.1.29 | L483_RS19170 or L483_RS00915 | -
diaminohydroxyphosphoribosylaminopryrimidine deaminase (25drapp) | 2,5-Diamino-6-(ribosylamino)-4-(3H)-pyrimidinone 5-phosphate + H2O + H+ → 5-Amino-6-(5-phosphoribosylamino)uracil + Ammonium | cytoplasm | 3.5.4.26 | 1331671.3.530_2_5.peg | -
5-amino-6-(5-phosphoribosylamino)uracil reductase | 5-Amino-6-(5-phosphoribosylamino)uracil + H+ + NADPH → 5-Amino-6-(5-phosphoribitylamino)uracil + NADP+ | cytoplasm | 1.1.1.193 | 1331671.3.530_2_5.peg | -
pyrimidine phosphatase | 5-Amino-6-(5-phosphoribitylamino)uracil + H2O → 4-(1-D-Ribitylamino)-5-aminouracil + phosphate | cytoplasm | 3.1.3.- | - | -
Ferroxidase | 4 Fe2+ + 4 H+ + O2 → 4 Fe3+ + 2 H2O | cytoplasm | 1.16.3.1 | L483_RS24880 | -
GTP cyclohydrolase II | GTP + 3 H2O → 2,5-Diamino-6-hydroxy-4-(5-phosphoribosylamino)-pyrimidine + Formate + 2 H+ + Diphosphate | cytoplasm | 3.5.4.25 | 1331671.3."3286_6.peg or 1331671.3.3858_6.peg or 1331671.3.532_6.peg or 1331671.3.538".peg | -
diaminohydroxyphosphoribosylaminopyrimidine deaminase | 2,5-Diamino-6-hydroxy-4-(5-phosphoribosylamino)-pyrimidine + H2O + H+ → 5-Amino-6-(5-phosphoribosylamino)uracil + Ammonium | cytoplasm | 3.5.4.26 | L483_RS02680 and L483_RS02680 | -
GTP diphosphokinase | ATP + GTP → AMP + Guanosine 3-diphosphate 5-triphosphate + H+ | cytoplasm | 2.7.6.5 | L483_RS05815 or L483_RS31080 | -
5-Nucleotidase (dTMP) | H2O + NMN → phosphate + N-Ribosylnicotinamide | cytoplasm | 3.1.3.35, 3.1.3.5, 3.1.3.89 | L483_RS25850 or L483_RS19625 | -